48467.0 (lanl/friendlyNets): Starch and sucrose metabolism
Organism: Prosthecobacter debontii
7 reactions and 6 genes.
The model file names no subsystems; reactions are grouped by the subsystem or pathway that their identifiers have in BiGG, VMH, KEGG or MetaCyc, so a group may be only a fragment of its pathway.

1. Maltose alpha-D-glucosylmutase, EC 5.4.99.16
   Maltose ⇌ TRHL  (cytosol)
   Genes: SKB01006.1

2. ATP:alpha-D-glucose-1-phosphate adenylyltransferase, EC 2.7.7.27
   ATP + Glucose-1-phosphate → ADPglucose + PPi  (cytosol)
   Genes: SKB05133.1

3. Maltose:phosphate 1-beta-D-glucosyltransferase, EC 2.4.1.8
   Phosphate + Maltose ⇌ beta-D-Glucose 1-phosphate + D-Glucose  (cytosol)
   Genes: SKA90148.1

4. Amylomaltase (maltotetraose), EC 2.4.1.25, 2.4.1.8, 3.2.1.20
   Maltose + Maltotetraose ⇌ D-Glucose + Maltopentaose  (cytosol)
   Genes: SKA82206.1 or SKB02794.1

5. Amylomaltase (maltopentaose), EC 2.4.1.25, 2.4.1.8, 3.2.1.20
   Maltose + Maltopentaose ⇌ Maltohexaose + D-Glucose  (cytosol)
   Genes: SKA82206.1 or SKB02794.1

6. Amylomaltase (maltotriose), EC 2.4.1.25, 2.4.1.8, 3.2.1.20
   Amylotriose + Maltose ⇌ D-Glucose + Maltotetraose  (cytosol)
   Genes: SKA82206.1 or SKB02794.1

7. cellobiose glucohydrolase, EC 3.2.1.21, 3.2.1.74
   CELB + H2O → 2 D-Glucose  (cytosol)
   Genes: SKA79973.1

Genes: SKA82206.1, SKB02794.1, SKB01006.1, SKB05133.1, SKA90148.1, SKA79973.1